TCA cycle VII (acetate-producers) in an organism or community that the file does not name
Subsystem of SGB_006 (petemeng/metagenomics-best-practices), a genome-scale metabolic model of an organism or community that the file does not name. It holds 29 reactions and 16 genes.

1. (S)-Malate:oxygen oxidoreductase, EC 1.1.5.4
   O2 + L-Malate → H2O2 + Oxaloacetate  (cytosol)

2. acetyl-CoA:oxaloacetate C-acetyltransferase (thioester-hydrolysing), EC 2.3.3.3, 2.3.3.16, 2.3.3.1
   H2O + Acetyl-CoA + Oxaloacetate → H+ + CoA + Citrate  (cytosol)
   Genes: SGB_006__k141_11221_2 or SGB_006__k141_8502_3

3. citrate hydroxymutase, EC 4.2.1.3
   Citrate ⇌ Isocitrate  (cytosol)
   Genes: SGB_006__k141_23660_2

4. Isocitrate:NADP+ oxidoreductase (decarboxylating), EC 1.1.1.42
   NADP + Isocitrate → CO2 + NADPH + 2-Oxoglutarate  (cytosol)
   Genes: SGB_006__k141_14919_2 or SGB_006__k141_4345_6

5. 2-oxoglutarate synthase, EC 1.2.7.3
   H+ + CO2 + Succinyl-CoA + 2 Reducedferredoxin ⇌ CoA + 2-Oxoglutarate + 2 Oxidizedferredoxin  (cytosol)

6. Isocitrate:NADP+ oxidoreductase (decarboxylating), EC 1.1.1.42
   NADP + Isocitrate ⇌ H+ + NADPH + Oxalosuccinate  (cytosol)
   Genes: SGB_006__k141_14919_2 or SGB_006__k141_4345_6

7. oxalosuccinate carboxy-lyase (2-oxoglutarate-forming), EC 1.1.1.42
   H+ + Oxalosuccinate → CO2 + 2-Oxoglutarate  (cytosol)
   Genes: SGB_006__k141_14919_2 or SGB_006__k141_4345_6

8. Isocitrate:NADP+ oxidoreductase, EC 1.1.1.42
   NADP + D-threo-Isocitric acid ⇌ H+ + NADPH + Oxalosuccinate  (cytosol)
   Genes: SGB_006__k141_14919_2 or SGB_006__k141_4345_6

9. Isocitrate:NADP+ oxidoreductase, EC 1.1.1.42
   NADP + D-erythro-Isocitric acid ⇌ H+ + NADPH + Oxalosuccinate  (cytosol)
   Genes: SGB_006__k141_14919_2 or SGB_006__k141_4345_6

10. isocitrate hydro-lyase (cis-aconitate-forming), EC 4.2.1.3
   Isocitrate ⇌ H2O + cis-Aconitate  (cytosol)
   Genes: SGB_006__k141_23660_2

11. citrate hydro-lyase (cis-aconitate-forming), EC 4.2.1.3
   Citrate ⇌ H2O + cis-Aconitate  (cytosol)
   Genes: SGB_006__k141_23660_2

12. isocitrate hydro-lyase (cis-aconitate-forming), EC 4.2.1.3
   D-threo-Isocitric acid ⇌ H2O + cis-Aconitate  (cytosol)
   Genes: SGB_006__k141_23660_2

13. isocitrate hydro-lyase (cis-aconitate-forming), EC 4.2.1.3
   D-erythro-Isocitric acid ⇌ H2O + cis-Aconitate  (cytosol)
   Genes: SGB_006__k141_23660_2

14. citrate hydroxymutase, EC 4.2.1.3
   Citrate ⇌ D-threo-Isocitric acid  (cytosol)
   Genes: SGB_006__k141_23660_2

15. Isocitrate:NADP+ oxidoreductase (decarboxylating), EC 1.1.1.42
   NADP + D-threo-Isocitric acid → CO2 + NADPH + 2-Oxoglutarate  (cytosol)
   Genes: SGB_006__k141_14919_2 or SGB_006__k141_4345_6

16. citrate hydroxymutase, EC 4.2.1.3
   Citrate ⇌ D-erythro-Isocitric acid  (cytosol)
   Genes: SGB_006__k141_23660_2

17. Isocitrate:NADP+ oxidoreductase (decarboxylating), EC 1.1.1.42
   NADP + D-erythro-Isocitric acid → CO2 + NADPH + 2-Oxoglutarate  (cytosol)
   Genes: SGB_006__k141_14919_2 or SGB_006__k141_4345_6

18. (S)-malate hydro-lyase (fumarate-forming), EC 4.2.1.2
   L-Malate ⇌ H2O + Fumarate  (cytosol)
   Genes: SGB_006__k141_39659_13 or SGB_006__k141_5049_6 or SGB_006__k141_6402_3

19. fumarate reductase, EC 1.3.5.1
   Fumarate + Menaquinol 8 → Succinate + Menaquinone 8  (cytosol)
   Genes: SGB_006__k141_1187_10 or SGB_006__k141_39659_10 or SGB_006__k141_39659_9 or SGB_006__k141_45674_4 or SGB_006__k141_49845_2 or SGB_006__k141_54626_13 or SGB_006__k141_8502_6

20. fumarate reductase complex (i.e. FRD, involved in anaerobic respiration, repressed in aerobic respiration), EC 1.3.5.1
   Succinate + Ubiquinone-8 → Fumarate + Ubiquinol-8  (cytosol)
   Genes: SGB_006__k141_1187_10 or SGB_006__k141_39659_10 or SGB_006__k141_39659_9 or SGB_006__k141_45674_4 or SGB_006__k141_49845_2 or SGB_006__k141_54626_13 or SGB_006__k141_8502_6

21. fumarate reductase, EC 1.3.5.1
   Fumarate + 2-Demethylmenaquinol 8 → Succinate + 2-Demethylmenaquinone 8  (cytosol)
   Genes: SGB_006__k141_1187_10 or SGB_006__k141_39659_10 or SGB_006__k141_39659_9 or SGB_006__k141_45674_4 or SGB_006__k141_49845_2 or SGB_006__k141_54626_13 or SGB_006__k141_8502_6

22. Succinic dehydrogenase, EC 1.3.5.1
   Succinate + Ubiquinone-6 → Fumarate + Ubiquinol-6  (cytosol)
   Genes: SGB_006__k141_1187_10 or SGB_006__k141_39659_10 or SGB_006__k141_39659_9 or SGB_006__k141_45674_4 or SGB_006__k141_49845_2 or SGB_006__k141_54626_13 or SGB_006__k141_8502_6

23. fumarate reductase, EC 1.3.5.1
   Fumarate + Menaquinol6 → Succinate + Menaquinone6  (cytosol)
   Genes: SGB_006__k141_1187_10 or SGB_006__k141_39659_10 or SGB_006__k141_39659_9 or SGB_006__k141_45674_4 or SGB_006__k141_49845_2 or SGB_006__k141_54626_13 or SGB_006__k141_8502_6

24. succinate dehydrogenase (menaquinol 7:0 proton), EC 1.3.5.1
   Fumarate [cytosol] + mql7 [extracellular space] ⇌ Succinate [cytosol] + Menaquinone 7 [extracellular space]
   Genes: SGB_006__k141_1187_10 or SGB_006__k141_39659_10 or SGB_006__k141_39659_9 or SGB_006__k141_45674_4 or SGB_006__k141_49845_2 or SGB_006__k141_54626_13 or SGB_006__k141_8502_6

25. RXN-8807, EC 2.8.3.18
   Acetyl-CoA + Succinate ⇌ Acetate + Succinyl-CoA  (cytosol)
   Genes: SGB_006__k141_53107_2

26. MDH4, EC 1.1.5.4
   L-Malate + Menaquinone6 → Oxaloacetate + Menaquinol6  (cytosol)

27. succinate dehydrogenase (methylmenaquinol 7: 0proton), EC 1.3.5.1
   Fumarate [cytosol] + methymenaquinol 7 [extracellular space] → Succinate [cytosol] + methylmenaquinone 7 [extracellular space]
   Genes: SGB_006__k141_1187_10 or SGB_006__k141_39659_10 or SGB_006__k141_39659_9 or SGB_006__k141_45674_4 or SGB_006__k141_49845_2 or SGB_006__k141_54626_13 or SGB_006__k141_8502_6

28. Malate dehydrogenase (menaquinone 8 as acceptor), EC 1.1.5.4
   L-Malate + Menaquinone 8 → Oxaloacetate + Menaquinol 8  (cytosol)

29. FAD-dependent malate dehydrogenase, EC 1.1.5.4
   L-Malate + Ubiquinone-8 → Oxaloacetate + Ubiquinol-8  (cytosol)